Cardiolipin Biosynthesis CL(i-13:0/i-24:0/18:2(9Z,11Z)/i-13:0) (SMP0060509, PW061459)

Organism: Homo sapiens
Category: Metabolite Pathway / Disease

Summary:
Cardiolipin (CL) is an important component of the inner mitochondrial membrane where it constitutes about 20% of the total lipid composition. It is essential for the optimal function of numerous enzymes that are involved in mitochondrial energy metabolism. (Wikipedia) Cardiolipin biosynthesis occurs mainly in the mitochondria, but there also exists an alternative synthesis route for CDP-diacylglycerol that takes place in the endoplasmic reticulum. This second route may supplement this pathway. All membrane-localized enzymes are coloured dark green in the image. First, dihydroxyacetone phosphate (or glycerone phosphate) from glycolysis is used by the cytosolic enzyme glycerol-3-phosphate dehydrogenase [NAD(+)] to synthesize sn-glycerol 3-phosphate. Second, the mitochondrial outer membrane enzyme glycerol-3-phosphate acyltransferase esterifies an acyl-group to the sn-1 position of sn-glycerol 3-phosphate to form 1-acyl-sn-glycerol 3-phosphate (lysophosphatidic acid or LPA). Third, the enzyme 1-acyl-sn-glycerol-3-phosphate acyltransferase converts LPA into phosphatidic acid (PA or 1,2-diacyl-sn-glycerol 3-phosphate) by esterifying an acyl-group to the sn-2 position of the glycerol backbone. PA is then transferred to the inner mitochondrial membrane to continue cardiolipin synthesis. Fourth, magnesium-dependent phosphatidate cytidylyltransferase catalyzes the conversion of PA into CDP-diacylglycerol. Fifth, CDP-diacylglycerol--glycerol-3-phosphate 3-phosphatidyltransferase synthesizes phosphatidylglycerophosphate (PGP). Sixth, phosphatidylglycerophosphatase and protein-tyrosine phosphatase dephosphorylates PGP to form phosphatidylglycerol (PG). Last, cardiolipin synthase catalyzes the synthesis of cardiolipin by transferring a phosphatidyl group from a second CDP-diacylglycerol to PG. It requires a divalent metal cation cofactor. Newly synthesized cardiolipins undergo remodeling, a process carried out by the enzyme tafazzin. A mutated tafazzin gene disrupts this post-synthetic remodeling and causes Barth syndrome (BTHS), an X-linked human disease (PMID: 16973164). BTHS patients seem to lack acyl specificity and consequently, many potential cardiolipin species can exist (PMID: 16226238).

Reactions and transport:
1. NADH + Dihydroxyacetone phosphate + Hydrogen Ion => NAD + Glycerol 3-phosphate; enzyme: Glycerol-3-phosphate dehydrogenase [NAD(+)], cytoplasmic (GPD1)
2. Isotridecanoyl-CoA + Glycerol 3-phosphate => Coenzyme A + LPA(i-13:0/0:0); enzyme: Glycerol-3-phosphate acyltransferase 1, mitochondrial (GPAM)
3. Isotetracosanoyl-CoA + LPA(i-13:0/0:0) => Coenzyme A + PA(i-13:0/i-24:0); enzyme: 1-acyl-sn-glycerol-3-phosphate acyltransferase epsilon (AGPAT5)
4. Cytidine triphosphate + PA(i-13:0/i-24:0) => CDP-DG(i-13:0/i-24:0) + Pyrophosphate; enzyme: Phosphatidate cytidylyltransferase 2 (CDS2); EC 2.7.7.41
5. CDP-DG(i-13:0/i-24:0) + Glycerol 3-phosphate => Cytidine monophosphate + PGP(i-13:0/i-24:0); enzyme: CDP-diacylglycerol--glycerol-3-phosphate 3-phosphatidyltransferase, mitochondrial (PGS1); EC 2.7.8.5
6. Water + PGP(i-13:0/i-24:0) => PG(i-13:0/i-24:0) + Phosphate; enzyme: Phosphatidylglycerophosphatase and protein-tyrosine phosphatase 1 (PTPMT1)
7. CDP-DG(18:2(9Z,11Z)/i-13:0) + PG(i-13:0/i-24:0) => Cytidine monophosphate + CL(i-13:0/i-24:0/18:2(9Z,11Z)/i-13:0); enzyme: Cardiolipin synthase (CRLS1)

Linked pathways:
Glycolysis via Dihydroxyacetone phosphate

Proteins:
Phosphatidate cytidylyltransferase 2 (CDS2, O95674); Cardiolipin synthase (CRLS1, Q9UJA2); CDP-diacylglycerol--glycerol-3-phosphate 3-phosphatidyltransferase, mitochondrial (PGS1, Q32NB8); Glycerol-3-phosphate acyltransferase 1, mitochondrial (GPAM, Q9HCL2); Glycerol-3-phosphate dehydrogenase [NAD(+)], cytoplasmic (GPD1, P21695); Phosphatidylglycerophosphatase and protein-tyrosine phosphatase 1 (PTPMT1, Q8WUK0); 1-acyl-sn-glycerol-3-phosphate acyltransferase epsilon (AGPAT5, Q9NUQ2)

Metabolites:
CDP-DG(18:2(9Z,11Z)/i-13:0); CDP-DG(i-13:0/i-24:0); CL(i-13:0/i-24:0/18:2(9Z,11Z)/i-13:0); Coenzyme A; Cytidine monophosphate; Cytidine triphosphate; Dihydroxyacetone phosphate; Glycerol 3-phosphate; Hydrogen Ion; Isotetracosanoyl-CoA; Isotridecanoyl-CoA; LPA(i-13:0/0:0); NAD; NADH; PA(i-13:0/i-24:0); PG(i-13:0/i-24:0); PGP(i-13:0/i-24:0); Phosphate; Pyrophosphate; Water

References:
PMID 16678169, PMID 21173190, PMID 22409430, PMID 18238778, PMID 16460752, PMID 24549054, PMID 7772607, PMID 14702039, PMID 17974005